One subsystem of AGORA2 Dietzia cinnamea NBRC 102147, a genome-scale metabolic model of Dietzia cinnamea NBRC 102147, version 2.01: 20 reactions and 16 genes.

1. 4-amino-4-deoxychorismate synthase, EC 2.6.1.85
   chorismate + L-glutamine -> 4-amino-4-deoxychorismate + L-glutamate  (cytosol)
   Genes: DCI01S_RS05150 or DCI01S_RS05150 or DCI01S_RS13975

2. 4-aminobenzoate synthase, EC 4.1.3.38
   4-amino-4-deoxychorismate -> 4-Aminobenzoate + H+ + Pyruvate  (cytosol)
   Genes: DCI01S_RS09540

3. dihydropteroate synthase, EC 2.5.1.15
   2-Amino-4-hydroxy-6-hydroxymethyl-7,8-dihydropteridine + 4-Aminobenzoate -> Dihydropteroate + H2O  (cytosol)
   Genes: DCI01S_RS00600

4. dihydrofolate synthase, EC 6.3.2.12
   ATP + Dihydropteroate + L-glutamate -> ADP + 7,8-Dihydrofolate + H+ + phosphate  (cytosol)
   Genes: DCI01S_RS06585 and DCI01S_RS06585

5. dihydrofolate reductase, EC 1.5.1.3
   7,8-Dihydrofolate + NADP+ <-> Folate + NADPH  (cytosol)
   Genes: DCI01S_RS04300 or DCI01S_RS01240 or DCI01S_RS05640 or DCI01S_RS04570

6. Dihydrofolate Reductase, EC 1.5.1.3
   7,8-Dihydrofolate + H+ + NADPH <-> NADP+ + 5,6,7,8-Tetrahydrofolate  (cytosol)
   Genes: DCI01S_RS01240 or DCI01S_RS04300 or DCI01S_RS05640 or DCI01S_RS04570

7. TetrahydrofolateL-glutamate gamma-ligase (ADP-forming), EC 6.3.2.17
   ATP + L-glutamate + 5,6,7,8-Tetrahydrofolate -> ADP + H+ + phosphate + Tetrahydrofolyl-[Glu](2)  (cytosol)
   Genes: DCI01S_RS06585 and DCI01S_RS06585

8. dihydropteroate synthase, EC 2.5.1.15
   2-Amino-4-hydroxy-6-hydroxymethyl-7,8-dihydropteridine diphosphate + 4-Aminobenzoate -> Dihydropteroate + Diphosphate  (cytosol)
   Genes: DCI01S_RS00600

9. Folylpolyglutamate Synthetase (10Fthf), EC 6.3.2.17
   10-Formyltetrahydrofolate + ATP + 4 L-glutamate -> 10-formyltetrahydrofolate-[Glu](5) + ADP + 3 H2O + H+ + phosphate  (cytosol)
   Genes: DCI01S_RS06585 and DCI01S_RS06585

10. dihydroneopterin aldolase, EC 4.1.2.25
   Dihydroneopterin -> 2-Amino-4-hydroxy-6-hydroxymethyl-7,8-dihydropteridine + glycolaldehyde  (cytosol)
   Genes: DCI01S_RS00595

11. 2-amino-4-hydroxy-6-hydroxymethyldihydropteridine diphosphokinase, EC 2.7.6.3
   2-Amino-4-hydroxy-6-hydroxymethyl-7,8-dihydropteridine + ATP -> 2-Amino-4-hydroxy-6-hydroxymethyl-7,8-dihydropteridine diphosphate + AMP + H+  (cytosol)
   Genes: DCI01S_RS00590

12. 5-Formethyltetrahydrofolate Cyclo-Ligase, EC 6.3.3.2
   5-formyltetrahydrofolate(2-) + ATP -> ADP + 5,10-Methenyltetrahydrofolate + phosphate  (cytosol)
   Genes: DCI01S_RS09735

13. Methenyltetrahydrofolate Cyclohydrolase, EC 3.5.4.9
   H2O + 5,10-Methenyltetrahydrofolate <-> 10-Formyltetrahydrofolate + H+  (cytosol)
   Genes: DCI01S_RS09960 and DCI01S_RS09960

14. formyltetrahydrofolate deformylase, EC 3.5.1.10
   10-Formyltetrahydrofolate + H2O -> Formate + H+ + 5,6,7,8-Tetrahydrofolate  (cytosol)
   Genes: DCI01S_RS03510

15. Methylenetetrahydrofolate Dehydrogenase (NADP), EC 1.5.1.5
   5,10-Methylenetetrahydrofolate + NADP+ <-> 5,10-Methenyltetrahydrofolate + NADPH  (cytosol)
   Genes: DCI01S_RS09960 and DCI01S_RS09960

16. methylenetetrahydrofolate reductase NADPH2, EC 1.5.1.20
   5-Methyltetrahydrofolate + NADP+ <-> 2 H+ + 5,10-Methylenetetrahydrofolate + NADPH  (cytosol)
   Genes: DCI01S_RS09090

17. GTP 7, 8-8, 9-Dihydrolase, EC 3.5.4.16
   GTP + H2O -> Formamidopyrimidine nucleoside triphosphate  (cytosol)
   Genes: DCI01S_RS00605

18. Formamidopyrimidine Nucleoside Triphosphate 7, 8-8, 9-Dihydrolase, EC 3.5.4.16
   Formamidopyrimidine nucleoside triphosphate + H2O -> 2,5-Diaminopyrimidine nucleoside triphosphate + Formate + H+  (cytosol)
   Genes: DCI01S_RS00605

19. GTP 7, 8-8, 9-Dihydrolase, EC 3.5.4.16
   2,5-Diaminopyrimidine nucleoside triphosphate -> 2,5-Diamino-6-(5-triphosphoryl-3,4-trihydroxy-2-oxopentyl)- amino-4-oxopyrimidine  (cytosol)
   Genes: DCI01S_RS00605

20. 2-Amino-4-Hydroxy-6- (Erythro-1, 2, 3-Trihydroxypropyl) Dihydropteridine Triphosphate 7, 8-8, 9-Dihydrolase, EC 3.5.4.16
   7,8-dihydroneopterin 3-triphosphate(4-) + H2O -> 2,5-Diamino-6-(5-triphosphoryl-3,4-trihydroxy-2-oxopentyl)- amino-4-oxopyrimidine  (cytosol)
   Genes: DCI01S_RS00605

Genes: DCI01S_RS09540, DCI01S_RS05150, DCI01S_RS13975, DCI01S_RS04300, DCI01S_RS01240, DCI01S_RS05640, DCI01S_RS04570, DCI01S_RS06585, DCI01S_RS00595, DCI01S_RS00600, DCI01S_RS09735, DCI01S_RS03510, DCI01S_RS00590, DCI01S_RS09090, DCI01S_RS09960, DCI01S_RS00605

Subsystem: Folate metabolism